A KEGG organism pathway
Organism: Mycobacterium tuberculosis variant bovis BCG Mexico (Prokaryotes > Bacteria > Actinomycetota > Mycobacterium)
The steps and any description are KEGG's general ones. This genome's genes are matched to them by orthology.

[Reactions]
Obtusifoliol => 4alpha-Methyl-5alpha-ergosta-8,14,24(28)-trien-3beta-ol. Obtusifoliol + 3 [Reduced NADPH---hemoprotein reductase] + 3 Oxygen <=> 4alpha-Methyl-5alpha-ergosta-8,14,24(28)-trien-3beta-ol + Formate + 3 [Oxidized NADPH---hemoprotein reductase] + 4 H2O (R05731, EC 1.14.14.154). Catalysed by sterol 14alpha-demethylase: cyp51 (BCGMEX_0787c).
Lanosterol => 4,4-Dimethyl-5alpha-cholesta-8,14,24-trien-3beta-ol. Lanosterol + 3 [Reduced NADPH---hemoprotein reductase] + 3 Oxygen <=> 4,4-Dimethyl-5alpha-cholesta-8,14,24-trien-3beta-ol + Formate + 3 [Oxidized NADPH---hemoprotein reductase] + 4 H2O (R05640, EC 1.14.14.154). Catalysed by sterol 14alpha-demethylase: cyp51.
Lanosterol => 4,4-Dimethyl-5alpha-cholesta-8,14,24-trien-3beta-ol. Lanosterol + 6 Reduced ferredoxin + 6 H+ + 3 Oxygen <=> 4,4-Dimethyl-5alpha-cholesta-8,14,24-trien-3beta-ol + Formate + 6 Oxidized ferredoxin + 4 H2O (R12323, EC 1.14.15.36). Catalysed by sterol 14alpha-demethylase: cyp51.

Name of this pathway: Steroid biosynthesis - Mycobacterium tuberculosis variant bovis BCG Mexico
KEGG pathway mbm00100
Class: Metabolism > Lipid metabolism
